Achromobacter xylosoxidans GCA_000165835.1 (cristalzucsd/Achromobacter_xylosoxidans): Exchange and demand reactions
Organism: Achromobacter xylosoxidans
356 reactions.

Boundary reactions, extracellular, both ways: Phosphate; CO2; Iron (Fe3+); H+; Manganese; Succinate; Fe2+; Zinc; Magnesium; Calcium; Nickel; Copper; Selenate; Co2+; H2O; Molybdate; Sulfate; Ammonium; Potassium; Sodium; Chloride; O2; Tungstate; Selenite.
Boundary reactions, extracellular, leaves the system: L-Methionine; L-Methionine Sulfoxide; N-Acetyl-D-glucosamine; Cellobiose; L-Carnitine; Hypoxanthine; L-Isoleucine; Choline; L-Lactate; L-Leucine; D-Gluconate; Nitrate; Ornithine; L-Glutamine; L-Proline; Glycerol; D-Mannose; Adenine; 4-Aminobutanoate; Acetate; 2-Oxoglutarate; L-Alanine; L-Arginine; L-Aspartate; Pyruvate; Thymidine; D-Ribose; L-Tyrosine; Cytidine; Deoxycytidine; Fumarate; D-Sorbitol; L-Glutamate; Guanine; Biotin; Putrescine; Spermidine; Thymine; Xanthosine; D-Glucose; Allantoin; Uracil; L-Valine; Xanthine; Deoxyguanosine; L-Arabinose; D-Fructose; D-Galactose; D-Xylose; Deoxyuridine; Formate; Glycine; Hydrogen; L-Lysine; L-Serine; Thiamin; L-Tryptophan; Deoxyinosine; FMN; Oxidized glutathione; Trimethylamine N-oxide; Acetaldehyde; Melibiose; Sucrose; Trehalose; Hexadecenoate (n-C16:1); D-Lactate; Tetradecenoate (n-C14:1); Hydrogen sulfide; Reduced glutathione; Meso-2,6-Diaminoheptanedioate; N-Acetylneuraminate; AMP; Dihydroxyacetone; L-Fucose; D-Methionine; L-tartrate; Taurine; Maltopentaose; D-Glyceraldehyde; D-Glucuronate; NMN; Urea; D-Fructose 6-phosphate; L-Rhamnose; Tetradecanoate (n-C14:0); Glycolate; D-Glucose 6-phosphate; 2-Dehydro-3-deoxy-D-gluconate; S-Methyl-L-methionine; D-Galactarate; L-Idonate; Indole; 3-hydroxycinnamic acid; Acetoacetate; N-Acetyl-D-mannosamine; D-Galacturonate; Adenosine; Inosine; Glycerol 3-phosphate; Butyrate (n-C4:0); Lactose; Octadecanoate (n-C18:0); Cob(I)alamin; Nicotinate; Deoxyadenosine; D-Serine; D-Glucosamine 6-phosphate; 1,5-Diaminopentane; Octadecenoate (n-C18:1); Cyanate; D-Galactonate; Glycine betaine; Sulfite; L-Ascorbate; Beta-Alanine; Agmatine; Myo-Inositol hexakisphosphate; Phosphonate; Hexanoate (n-C6:0); L-Lyxose; N-Acetylmuramate; Decanoate (n-C10:0); D-Allose; Octanoate (n-C8:0); Gamma-butyrobetaine; L-Xylulose; GDP; GTP; Trimethylamine; D-Fructuronate; Maltotriose; Cobinamide; Aerobactin; Coprogen; Methane; Adenosylcobalamin; Propionate (n-C3:0); Nitric oxide; Flavin adenine dinucleotide oxidized; Methanol; Fe(III)dicitrate; Fe(III)hydroxamate; Ferrichrome; Fe-enterobactin; Generic ferrioxamine-Fe-III; 3 AMP; Guanosine 3 phosphate; 3 UMP; (R)-Glycerate.
Boundary reactions, extracellular, leaves the system: (enterobacterial common antigen)x4 core oligosaccharide lipid A; D-Malate; Mercury charged 2; Protoheme; Methanesulfonate; 2',3'-Cyclic AMP; 2',3'-Cyclic GMP; 2',3'-Cyclic UMP; Sulfoacetate; Butanesulfonate; Ethanesulfonate; Tyramine; IMP; Fe(III)hydoxamate, unloaded; 2,3-diaminopropionate; Cadmium; Enterochelin; Ferrichrome minus Fe(III); Cys Gly; N,N'-diacetylchitobiose; GMP; Hydrogen peroxide; UMP; Pyridoxamine; Fructoselysine; Phosphoethanolamine KDO(2)-lipid (A); Hepta-acylated core oligosaccharide lipid A (E. coli); Ethanolamine; Hexadecanoate (n-C16:0); D-Glucarate; D-Alanine; D-Mannitol; Maltose; (R)-Pantothenate; L-Asparagine; Citrate; L-Malate; D-Glucosamine; Myo-Inositol; L-Phenylalanine; L-Threonine; Uridine; Dodecanoate (n-C12:0); Alpha-D-Ribose 5-phosphate; Glycerol 2-phosphate; Hepta-acylated KDO(2)-lipid (A); CMP; Maltohexaose; Cytosine; Ethanol; Sn-Glycero-3-phosphoethanolamine; Phenylacetaldehyde; L-Histidine; Dimethyl sulfoxide; (S)-Propane-1,2-diol; Phenylpropanoate; N-Acetyl-D-glucosamine 1-phosphate; Galactitol; D-Glucuronate 1-phosphate; L-Threonine O-3-phosphate; Formaldehyde; Pyridoxine; N-Acetyl-D-galactosamine; Sulfur dioxide; Dimethyl sulfide; N-Acetyl-D-galactosamine 1-phosphate; Hydrogen cyanide; Phosphotyrosine; UDP-N-acetyl-D-glucosamine; UDP-N-acetyl-D-galactosamine; UDPglucose; UDPgalactose; UDP-D-glucuronate; 1,4-alpha-D-glucan; O-Phospho-L-serine; Xanthosine 5'-phosphate; DAMP; DIMP C10H12N4O7P; Isethionic acid; Arsenite; Thiocyanate; Ferric 2,3-dihydroxybenzoylserine; Ferroxamine minus Fe(3); Sn-Glycero-3-phosphocholine; Glycerophosphoglycerol; Sn-Glycero-3-phospho-1-inositol; Glycerophosphoserine; Phenethylamine; 3,4-Dihydroxyphenylacetaldehyde; L-Cysteine; Guanosine; Orotate; 2(alpha-D-Mannosyl)-D-glycerate; L-methionine-R-sulfoxide; DGMP; 4-Hydroxyphenylacetaldehyde; 3-(3-hydroxy-phenyl)propionate; D-Mannose 6-phosphate; Thiosulfate; Nitrous oxide; Maltotetraose; D-Alanyl-D-alanine; DTMP; Lipoate; Pyridoxal; D-Glucose 1-phosphate; L-Prolinylglycine; Beta D-Galactose; DUMP; (R)-Propane-1,2-diol; Superoxide anion; Alpha-D-Galactose 1-phosphate; DCMP; 2',3'-Cyclic CMP; 3 CMP; Urate; Shikimate; Coprogen unloaded (no Fe(III)); Silver; D-Cysteine; O-Acetyl-L-serine; Cu+; Aerobactin minus Fe3; Dopamine; D-tartrate; L-Galactonate; L-Homoserine; D-Carnitine; L-alanine-D-glutamate-meso-2,6-diaminoheptanedioate-D-alanine; 5-Dehydro-D-gluconate; L-alanine-D-glutamate-meso-2,6-diaminoheptanedioate; Psicoselysine; N-Acetyl-D-glucosamine(anhydrous)N-Acetylmuramic acid; Propanal; L-alanine-D-glutamate; 5-Methylthio-D-ribose; L-alanine-L-glutamate; Tetracycline; Minocycline; Arbutin; D-Xylonate; (2R,4S)-2-methyl-2,3,3,4-tetrahydroxytetrahydrofuran; Doxorubicin; 2,3-Dihydroxypropane-1-sulfonate; Cesium ion; Fusidic acid; Methylphosphonic acid; Chloramphenicol; Novobiocin; 2 Deoxy D glucose.
Boundary reactions, extracellular, leaves the system: Sulphoquinovose; 4-aminobenzoyl-glutamate; Rifampin; 1-O-methyl-Beta-D-glucuronate; Quinate; 3-Hydroxypropanoate; 2-Oxobutanoate; Glyoxylate; Glycogen; Gamma-glutamyl-gamma aminobutyric acid; 4-Hydroxybenzoate; Oxalate; N-Acetyl-L-glutamate; D-Glutamate; L-Citrulline; Hydroxylamine; Gly asp L; Gly glu L; L alanylglycine; Gly pro L; Ala L asp L; Ala Gln; Ala L glu L; Ala His; Ala Leu; Ala L Thr L; Gly asn L; Gly Gln; Gly Met; Met L ala L.
Boundary reactions, cytoplasm, leaves the system: Uracil.
Boundary reactions, extracellular, closed by default: Nitrite.